Reactions with no subsystem in Saccharomyces cerevisiae S288C (part 14 of 20)
Subsystem of ecModel_batch (SysBioChalmers/workshops), a genome-scale metabolic model of Saccharomyces cerevisiae S288C. It holds 4168 reactions and 1104 genes.

reaction | equation | compartment | EC | gene rule | PMID
r_3260No1: zymosteryl ester hydrolase (16:1), lipid particle (No1) | H2O [lipid particle] + zymosteryl palmitoleate [lipid particle] + 0.079365 prot_Q07804 [cytoplasm] => H+ [lipid particle] + zymosterol [lipid particle] + palmitoleate [lipid particle] | several | - | YEH1 | -
r_3720_REV: zymosterol transport, ER membrane-lipid particle (reversible) | zymosterol [lipid particle] => zymosterol [endoplasmic reticulum membrane] | several | - | - | -
r_3720: zymosterol transport, ER membrane-lipid particle | zymosterol [endoplasmic reticulum membrane] => zymosterol [lipid particle] | several | - | - | -
r_3553_REV: zymosterol transport, cytoplasm-ER membrane (reversible) | zymosterol [endoplasmic reticulum membrane] => zymosterol [cytoplasm] | several | - | - | -
r_3553: zymosterol transport, cytoplasm-ER membrane | zymosterol [cytoplasm] => zymosterol [endoplasmic reticulum membrane] | several | - | - | -
r_2107_REV: zymosterol transport (reversible) | zymosterol [cytoplasm] => zymosterol [cell envelope] | several | - | - | -
r_2107: zymosterol transport | zymosterol [cell envelope] => zymosterol [cytoplasm] | several | - | - | -
r_1278_REV: zymosterol transport (reversible) | zymosterol [cell envelope] => zymosterol [extracellular] | several | - | PDR11 or AUS1 | -
r_1278: zymosterol transport | zymosterol [extracellular] => zymosterol [cell envelope] | several | - | PDR11 or AUS1 | -
r_3261No1: zymosteryl ester hydrolase (18:1), lipid particle (No1) | H2O [lipid particle] + zymosteryl oleate [lipid particle] + 0.079365 prot_Q07804 [cytoplasm] => H+ [lipid particle] + zymosterol [lipid particle] + oleate [lipid particle] | several | - | YEH1 | -
draw_prot_Q07830 | 115.633 prot_pool => prot_Q07830 | cytoplasm | - | GPI13 | -
draw_prot_Q07923 | 21.2804 prot_pool => prot_Q07923 | cytoplasm | - | LOT6 | -
draw_prot_Q07938 | 37.8562 prot_pool => prot_Q07938 | cytoplasm | - | MEU1 | -
draw_prot_Q07950 | 62.4459 prot_pool => prot_Q07950 | cytoplasm | - | YEH2 | -
r_3262No1: zymosteryl ester hydrolase (16:1), cell envelope (No1) | H2O [cell envelope] + zymosteryl palmitoleate [cell envelope] + 0.079365 prot_Q07950 [cytoplasm] => H+ [cell envelope] + zymosterol [cell envelope] + palmitoleate [cell envelope] | several | - | YEH2 | -
r_3263No1: zymosteryl ester hydrolase (18:1), cell envelope (No1) | H2O [cell envelope] + zymosteryl oleate [cell envelope] + 0.079365 prot_Q07950 [cytoplasm] => H+ [cell envelope] + zymosterol [cell envelope] + oleate [cell envelope] | several | - | YEH2 | -
draw_prot_Q07993 | 38.5999 prot_pool => prot_Q07993 | cytoplasm | - | XYL2 | -
draw_prot_Q08108 | 75.0763 prot_pool => prot_Q08108 | cytoplasm | - | PLB3 | -
draw_prot_Q08220 | 55.8145 prot_pool => prot_Q08220 | cytoplasm | - | GSH2 | -
draw_prot_Q08224 | 61.2685 prot_pool => prot_Q08224 | cytoplasm | - | THI20 | -
draw_prot_Q08227 | 43.7984 prot_pool => prot_Q08227 | cytoplasm | - | INP54 | -
draw_prot_Q08234 | 145.071 prot_pool => prot_Q08234 | cytoplasm | - | YOL075C | -
r_4225No2: Broad-range acid phosphatase DET1 (EC 3.1.3.-) (Decreased ergosterol transport protein 1) (No2) | pmet_r_4225 + 1.4775e-06 prot_Q08234 => ADP + H+ + phosphate + sterols | cytoplasm | - | YOL075C | -
arm_r_4225_REV: Broad-range acid phosphatase DET1 (EC 3.1.3.-) (Decreased ergosterol transport protein 1) (reversible) (arm) | ADP + H+ + phosphate + sterols => pmet_r_4225_REV | cytoplasm | - | DET1 or YOL075C | -
r_4225_REVNo1: Broad-range acid phosphatase DET1 (EC 3.1.3.-) (Decreased ergosterol transport protein 1) (reversible) (No1) | 3.8052e-06 prot_Q99288 [cytoplasm] + pmet_r_4225_REV [cytoplasm] => ATP [cytoplasm] + H2O [cytoplasm] + sterols [extracellular] | several | - | DET1 | -
arm_r_4225: Broad-range acid phosphatase DET1 (EC 3.1.3.-) (Decreased ergosterol transport protein 1) (arm) | ATP [cytoplasm] + H2O [cytoplasm] + sterols [extracellular] => pmet_r_4225 [cytoplasm] | several | - | DET1 or YOL075C | -
r_4225No1: Broad-range acid phosphatase DET1 (EC 3.1.3.-) (Decreased ergosterol transport protein 1) (No1) | pmet_r_4225 + 1.4775e-06 prot_Q99288 => ADP + H+ + phosphate + sterols | cytoplasm | - | DET1 | -
r_4225_REVNo2: Broad-range acid phosphatase DET1 (EC 3.1.3.-) (Decreased ergosterol transport protein 1) (reversible) (No2) | 3.8052e-06 prot_Q08234 [cytoplasm] + pmet_r_4225_REV [cytoplasm] => ATP [cytoplasm] + H2O [cytoplasm] + sterols [extracellular] | several | - | YOL075C | -
draw_prot_Q08295 | 68.6237 prot_pool => prot_Q08295 | cytoplasm | - | IMA2 | -
draw_prot_Q08361 | 15.7217 prot_pool => prot_Q08361 | cytoplasm | - | AAD15 | -
draw_prot_Q08438 | 73.6486 prot_pool => prot_Q08438 | cytoplasm | - | VHS3 | -
draw_prot_Q08548 | 72.2271 prot_pool => prot_Q08548 | cytoplasm | - | ALE1 | -
draw_prot_Q08558 | 30.0575 prot_pool => prot_Q08558 | cytoplasm | - | DCI1 | -
r_2301No1: delta(3,5)-delta(2,4)-dienoyl-CoA isomerase (trans-3,cis-5-dodecadienoyl-CoA) (No1) | trans-3,cis-5-dodecadienoyl-CoA [peroxisome] + 4.2735e-05 prot_Q08558 [cytoplasm] => trans-2,trans-4-dodecadienoyl-CoA [peroxisome] | several | - | DCI1 | -
r_2302No1: delta(3,5)-delta(2,4)-dienoyl-CoA isomerase (trans-3,cis-5-tetradecadienoyl-CoA) (No1) | trans-3,cis-5-tetradecadienoyl-CoA [peroxisome] + 4.2735e-05 prot_Q08558 [cytoplasm] => trans-2,trans-4-tetradecadienoyl-CoA [peroxisome] | several | - | DCI1 | -
draw_prot_Q08645 | 62.1507 prot_pool => prot_Q08645 | cytoplasm | - | MET7 | -
draw_prot_Q08650 | 47.7107 prot_pool => prot_Q08650 | cytoplasm | - | DGA1 | -
draw_prot_Q08686 | 34.2186 prot_pool => prot_Q08686 | cytoplasm | - | TUM1 | -
r_4326No1: thiosulfate:cyanide sulfurtranserase (No1) | pmet_r_4326 [mitochondrion] + 2.5961e-05 prot_Q08686 [cytoplasm] => H+ [mitochondrion] + sulphite [mitochondrion] + thiocyanate [mitochondrion] | several | - | TUM1 | -
arm_r_4326_REV: thiosulfate:cyanide sulfurtranserase (reversible) (arm) | H+ + sulphite + thiocyanate => pmet_r_4326_REV | mitochondrion | - | TUM1 or RDL1 or RDL2 | -
r_4326_REVNo1: thiosulfate:cyanide sulfurtranserase (reversible) (No1) | 5.144e-06 prot_Q08686 [cytoplasm] + pmet_r_4326_REV [mitochondrion] => hydrogen cyanide [mitochondrion] + thiosulfate [mitochondrion] | several | - | TUM1 | -
arm_r_4326: thiosulfate:cyanide sulfurtranserase (arm) | hydrogen cyanide + thiosulfate => pmet_r_4326 | mitochondrion | - | TUM1 or RDL1 or RDL2 | -
r_4326No2: thiosulfate:cyanide sulfurtranserase (No2) | pmet_r_4326 [mitochondrion] + 2.4582e-05 prot_Q12305 [cytoplasm] => H+ [mitochondrion] + sulphite [mitochondrion] + thiocyanate [mitochondrion] | several | - | RDL1 | -
r_4326No3: thiosulfate:cyanide sulfurtranserase (No3) | pmet_r_4326 [mitochondrion] + 2.5961e-05 prot_Q08742 [cytoplasm] => H+ [mitochondrion] + sulphite [mitochondrion] + thiocyanate [mitochondrion] | several | - | RDL2 | -
r_4326_REVNo2: thiosulfate:cyanide sulfurtranserase (reversible) (No2) | 2.0261e-06 prot_Q12305 [cytoplasm] + pmet_r_4326_REV [mitochondrion] => hydrogen cyanide [mitochondrion] + thiosulfate [mitochondrion] | several | - | RDL1 | -
r_4326_REVNo3: thiosulfate:cyanide sulfurtranserase (reversible) (No3) | 5.144e-06 prot_Q08742 [cytoplasm] + pmet_r_4326_REV [mitochondrion] => hydrogen cyanide [mitochondrion] + thiosulfate [mitochondrion] | several | - | RDL2 | -
draw_prot_Q08742 | 16.6971 prot_pool => prot_Q08742 | cytoplasm | - | RDL2 | -
draw_prot_Q08905 | 80.5882 prot_pool => prot_Q08905 | cytoplasm | - | FRE3 | -
draw_prot_Q08908 | 80.2914 prot_pool => prot_Q08908 | cytoplasm | - | FRE5 | -
draw_prot_Q08911 | 41.7138 prot_pool => prot_Q08911 | cytoplasm | - | FDH1 | -
draw_prot_Q08914 | 25.9261 prot_pool => prot_Q08914 | cytoplasm | - | HSP33 | -
draw_prot_Q08959 | 37.0694 prot_pool => prot_Q08959 | cytoplasm | - | PGC1 | -
draw_prot_Q08975 | 61.3336 prot_pool => prot_Q08975 | cytoplasm | - | THI21 | -
draw_prot_Q08985 | 36.6681 prot_pool => prot_Q08985 | cytoplasm | - | SAM4 | -
draw_prot_Q08992 | 25.9401 prot_pool => prot_Q08992 | cytoplasm | - | HSP32 | -
draw_prot_Q10740 | 77.3519 prot_pool => prot_Q10740 | cytoplasm | - | LAP2 | -
r_0703No1: leukotriene A4 hydrolase (No1) | H2O + leukotriene A4 + 1.382e-05 prot_Q10740 => (5S,6S)-di-HETE | cytoplasm | - | LAP2 | -
r_0703_REVNo1: leukotriene A4 hydrolase (reversible) (No1) | (5S,6S)-di-HETE + 5.3419e-05 prot_Q10740 => H2O + leukotriene A4 | cytoplasm | - | LAP2 | -
r_0705No1: leukotriene A4 hydrolase (No1) | H2O + leukotriene A4 + 1.382e-05 prot_Q10740 => Delta(6)-trans,Delta(8)-cis-leukotriene B4 | cytoplasm | - | LAP2 | -
r_0705_REVNo1: leukotriene A4 hydrolase (reversible) (No1) | Delta(6)-trans,Delta(8)-cis-leukotriene B4 + 5.3419e-05 prot_Q10740 => H2O + leukotriene A4 | cytoplasm | - | LAP2 | -
r_0707No1: leukotriene A4 hydrolase (No1) | H2O + leukotriene A4 + 1.382e-05 prot_Q10740 => leukotriene B4 | cytoplasm | - | LAP2 | -
r_0707_REVNo1: leukotriene A4 hydrolase (reversible) (No1) | leukotriene B4 + 5.3419e-05 prot_Q10740 => H2O + leukotriene A4 | cytoplasm | - | LAP2 | -
r_0704No1: leukotriene A4 hydrolase (No1) | H2O [nucleus] + leukotriene A4 [nucleus] + 1.382e-05 prot_Q10740 [cytoplasm] => (5S,6S)-di-HETE [nucleus] | several | - | LAP2 | -
r_0704_REVNo1: leukotriene A4 hydrolase (reversible) (No1) | (5S,6S)-di-HETE [nucleus] + 5.3419e-05 prot_Q10740 [cytoplasm] => H2O [nucleus] + leukotriene A4 [nucleus] | several | - | LAP2 | -
r_0706No1: leukotriene A4 hydrolase (No1) | H2O [nucleus] + leukotriene A4 [nucleus] + 1.382e-05 prot_Q10740 [cytoplasm] => Delta(6)-trans,Delta(8)-cis-leukotriene B4 [nucleus] | several | - | LAP2 | -
r_0706_REVNo1: leukotriene A4 hydrolase (reversible) (No1) | Delta(6)-trans,Delta(8)-cis-leukotriene B4 [nucleus] + 5.3419e-05 prot_Q10740 [cytoplasm] => H2O [nucleus] + leukotriene A4 [nucleus] | several | - | LAP2 | -
r_0708No1: leukotriene A4 hydrolase (No1) | H2O [nucleus] + leukotriene A4 [nucleus] + 1.382e-05 prot_Q10740 [cytoplasm] => leukotriene B4 [nucleus] | several | - | LAP2 | -
r_0708_REVNo1: leukotriene A4 hydrolase (reversible) (No1) | leukotriene B4 [nucleus] + 5.3419e-05 prot_Q10740 [cytoplasm] => H2O [nucleus] + leukotriene A4 [nucleus] | several | - | LAP2 | -
draw_prot_Q12001 | 62.7824 prot_pool => prot_Q12001 | cytoplasm | - | ALG6 | -
draw_prot_Q12031 | 64.9752 prot_pool => prot_Q12031 | cytoplasm | - | ICL2 | -
draw_prot_Q12036 | 19.9729 prot_pool => prot_Q12036 | cytoplasm | - | PPT2 | -
r_0119No1: acyl carrier protein synthase (No1) | CoA [mitochondrion] + H2O [mitochondrion] + 0.0011574 prot_Q12036 [cytoplasm] => adenosine 3',5'-bismonophosphate [mitochondrion] + 2 H+ [mitochondrion] + pantetheine 4'-phosphate [mitochondrion] | several | - | PPT2 | -
r_1642_REV: adenosine 3',5'-bisphosphate transport (reversible) | adenosine 3',5'-bismonophosphate [mitochondrion] => adenosine 3',5'-bismonophosphate [cytoplasm] | several | - | - | -
r_1642: adenosine 3',5'-bisphosphate transport | adenosine 3',5'-bismonophosphate [cytoplasm] => adenosine 3',5'-bismonophosphate [mitochondrion] | several | - | - | -
r_1998_REV: PAP uniport (reversible) | adenosine 3',5'-bismonophosphate [cytoplasm] => adenosine 3',5'-bismonophosphate [extracellular] | several | - | - | -
r_1998: PAP uniport | adenosine 3',5'-bismonophosphate [extracellular] => adenosine 3',5'-bismonophosphate [cytoplasm] | several | - | - | -
r_1997: panthetheine-phosphate adenylyltransferase | ATP + H+ + pantetheine 4'-phosphate => 3'-dephospho-CoA + diphosphate | mitochondrion | - | - | -
r_1996_REV: panthetheine 4'-phosphate transport (reversible) | pantetheine 4'-phosphate [mitochondrion] => pantetheine 4'-phosphate [cytoplasm] | several | - | - | -
r_1996: panthetheine 4'-phosphate transport | pantetheine 4'-phosphate [cytoplasm] => pantetheine 4'-phosphate [mitochondrion] | several | - | - | -
draw_prot_Q12040 | 26.1762 prot_pool => prot_Q12040 | cytoplasm | - | YOR283W | -
draw_prot_Q12043 | 84.7151 prot_pool => prot_Q12043 | cytoplasm | - | TGL5 | -
draw_prot_Q12051 | 38.6511 prot_pool => prot_Q12051 | cytoplasm | - | BTS1 | -
draw_prot_Q12055 | 22.7229 prot_pool => prot_Q12055 | cytoplasm | - | FAP7 | -
draw_prot_Q12068 | 38.169 prot_pool => prot_Q12068 | cytoplasm | - | GRE2 | -
r_0696No1: lactaldehyde dehydrogenase (No1) | (S)-lactaldehyde + H2O + NAD + 2.4582e-06 prot_Q12068 => (S)-lactate + 2 H+ + NADH | cytoplasm | - | GRE2 | -
draw_prot_Q12074 | 33.3236 prot_pool => prot_Q12074 | cytoplasm | - | SPE3 | -
draw_prot_Q12084 | 26.5948 prot_pool => prot_Q12084 | cytoplasm | - | DAS2 | -
draw_prot_Q12109 | 49.3497 prot_pool => prot_Q12109 | cytoplasm | - | WRS1 | -
draw_prot_Q12122 | 48.5937 prot_pool => prot_Q12122 | cytoplasm | - | LYS21 | -
draw_prot_Q12154 | 39.3533 prot_pool => prot_Q12154 | cytoplasm | - | GET3 | -
draw_prot_Q12165 | 17.0202 prot_pool => prot_Q12165 | cytoplasm | - | ATP16 | -
draw_prot_Q12166 | 67.1995 prot_pool => prot_Q12166 | cytoplasm | - | LEU9 | -
draw_prot_Q12178 | 17.5068 prot_pool => prot_Q12178 | cytoplasm | - | FCY1 | -
draw_prot_Q12184 | 18.9323 prot_pool => prot_Q12184 | cytoplasm | - | YAH1 | -
r_0043No1: 3-hexaprenyl-4,5-dihydroxybenzoate hydroxylase (No1) | pmet_r_0043 + 5.4897e-06 prot_Q12184 => 3-hexaprenyl-4,5-dihydroxybenzoic acid | cytoplasm | - | YAH1 | -
draw_prot_Q12189 | 28.2578 prot_pool => prot_Q12189 | cytoplasm | - | RKI1 | -
draw_prot_Q12198 | 64.2224 prot_pool => prot_Q12198 | cytoplasm | - | HSU1 | -
draw_prot_Q12205 | 96.9963 prot_pool => prot_Q12205 | cytoplasm | - | MNL2 | -
draw_prot_Q12209 | 78.9478 prot_pool => prot_Q12209 | cytoplasm | - | FRE8 | -
draw_prot_Q12211 | 62.1418 prot_pool => prot_Q12211 | cytoplasm | - | PUS1 | -
draw_prot_Q12233 | 12.9209 prot_pool => prot_Q12233 | cytoplasm | - | ATP20 | -
draw_prot_Q12246 | 69.6386 prot_pool => prot_Q12246 | cytoplasm | - | LCB4 | -
draw_prot_Q12265 | 53.5044 prot_pool => prot_Q12265 | cytoplasm | - | PRS5 | -
draw_prot_Q12271 | 124.576 prot_pool => prot_Q12271 | cytoplasm | - | INP53 | -
draw_prot_Q12283 | 40.7069 prot_pool => prot_Q12283 | cytoplasm | - | MCT1 | -
draw_prot_Q12305 | 15.4131 prot_pool => prot_Q12305 | cytoplasm | - | RDL1 | -
draw_prot_Q12320 | 32.3385 prot_pool => prot_Q12320 | cytoplasm | - | GLO4 | -
draw_prot_Q12333 | 70.9047 prot_pool => prot_Q12333 | cytoplasm | - | FRE7 | -
draw_prot_Q12349 | 14.1276 prot_pool => prot_Q12349 | cytoplasm | - | ATP14 | -
draw_prot_Q12358 | 46.9822 prot_pool => prot_Q12358 | cytoplasm | - | JLP1 | -
draw_prot_Q12362 | 67.035 prot_pool => prot_Q12362 | cytoplasm | - | RIB2 | -
draw_prot_Q12382 | 32.8398 prot_pool => prot_Q12382 | cytoplasm | - | DGK1 | -
draw_prot_Q12385 | 45.1402 prot_pool => prot_Q12385 | cytoplasm | - | ICT1 | -
draw_prot_Q12390 | 26.3393 prot_pool => prot_Q12390 | cytoplasm | - | GTT2 | -
r_4201No1: Glutathione S-transferase 1 (EC 2.5.1.18) (GST-I) (No1) | glutathione [mitochondrion] + RX [mitochondrion] + 2.5184e-05 prot_Q12390 [cytoplasm] => HX [mitochondrion] + R-S-glutathione [mitochondrion] | several | - | GTT2 | -
r_4201_REVNo1: Glutathione S-transferase 1 (EC 2.5.1.18) (GST-I) (reversible) (No1) | HX [mitochondrion] + R-S-glutathione [mitochondrion] + 7.2755e-06 prot_Q12390 [cytoplasm] => glutathione [mitochondrion] + RX [mitochondrion] | several | - | GTT2 | -
r_0484: glutathione peroxidase, mitochondria | 2 glutathione + hydrogen peroxide => glutathione disulfide + 2 H2O | mitochondrion | - | GRX5 | -
r_0484_REV: glutathione peroxidase, mitochondria (reversible) | glutathione disulfide + 2 H2O => 2 glutathione + hydrogen peroxide | mitochondrion | - | GRX5 | -
draw_prot_Q12428 | 57.683 prot_pool => prot_Q12428 | cytoplasm | - | PDH1 | -
draw_prot_Q12429 | 77.9398 prot_pool => prot_Q12429 | cytoplasm | - | DPH6 | -
r_4278No1: diphthine:ammonia ligase (AMP-forming) (No1) | ammonium + ATP + Peptide diphthine + 5.2709e-06 prot_Q12429 => AMP + diphosphate + H+ + Peptide diphthamide | cytoplasm | - | DPH6 | -
draw_prot_Q12447 | 21.9472 prot_pool => prot_Q12447 | cytoplasm | - | PAA1 | -
draw_prot_Q12452 | 39.7242 prot_pool => prot_Q12452 | cytoplasm | - | ERG27 | -
draw_prot_Q12455 | 34.0904 prot_pool => prot_Q12455 | cytoplasm | - | SPE4 | -
draw_prot_Q12458 | 34.7546 prot_pool => prot_Q12458 | cytoplasm | - | YPR1 | -
draw_prot_Q12471 | 45.317 prot_pool => prot_Q12471 | cytoplasm | - | PFK27 | -
draw_prot_Q12473 | 81.9882 prot_pool => prot_Q12473 | cytoplasm | - | FRE6 | -
draw_prot_Q12494 | 119.549 prot_pool => prot_Q12494 | cytoplasm | - | KCS1 | -
draw_prot_Q12524 | 39.7544 prot_pool => prot_Q12524 | cytoplasm | - | PCD1 | -
r_4279No1: 8-oxo-dGTP diphosphohydrolase (No1) | H+ [peroxisome] + H2O [peroxisome] + 8-oxo-dGTP [peroxisome] + 0.00010893 prot_Q12524 [cytoplasm] => diphosphate [peroxisome] + 8-oxo-dGMP [peroxisome] | several | - | PCD1 | -
r_4279_REVNo1: 8-oxo-dGTP diphosphohydrolase (reversible) (No1) | diphosphate [peroxisome] + 8-oxo-dGMP [peroxisome] + 0.00010893 prot_Q12524 [cytoplasm] => H+ [peroxisome] + H2O [peroxisome] + 8-oxo-dGTP [peroxisome] | several | - | PCD1 | -
draw_prot_Q12525 | 36.7144 prot_pool => prot_Q12525 | cytoplasm | - | MHT1 | -
draw_prot_Q12674 | 188.317 prot_pool => prot_Q12674 | cytoplasm | - | DNF3 | -
r_4308No1: Probable phospholipid-transporting ATPase DNF3 (EC 3.6.3.1) (Aminophospholipid translocase) (APT) (Phospholipid translocase) (PLT) (No1) | H2O [endoplasmic reticulum membrane] + ATP [endoplasmic reticulum membrane] + phospholipid [endoplasmic reticulum membrane] + 2.1786e-06 prot_Q12674 [cytoplasm] => H+ [endoplasmic reticulum membrane] + phosphate [endoplasmic reticulum membrane] + phospholipid [Golgi membrane] + ADP [endoplasmic reticulum membrane] | several | - | DNF3 | -
draw_prot_Q12676 | 47.8506 prot_pool => prot_Q12676 | cytoplasm | - | FOL3 | -
draw_prot_Q12680 | 238.099 prot_pool => prot_Q12680 | cytoplasm | - | GLT1 | -
draw_prot_Q12691 | 120.295 prot_pool => prot_Q12691 | cytoplasm | - | ENA5 | -
draw_prot_Q12746 | 35.2869 prot_pool => prot_Q12746 | cytoplasm | - | PGA3 | -
draw_prot_Q3E731 | 11.1054 prot_pool => prot_Q3E731 | cytoplasm | - | COX19 | -
draw_prot_Q3E790 | 9.5791 prot_pool => prot_Q3E790 | cytoplasm | - | TSC3 | -
draw_prot_Q99190 | 36.7673 prot_pool => prot_Q99190 | cytoplasm | - | TSC13 | -
draw_prot_Q99258 | 22.5675 prot_pool => prot_Q99258 | cytoplasm | - | RIB3 | -
draw_prot_Q99288 | 39.1716 prot_pool => prot_Q99288 | cytoplasm | - | DET1 | -
draw_prot_Q99312 | 51.3295 prot_pool => prot_Q99312 | cytoplasm | - | ISN1 | -
draw_prot_Q99321 | 21.5722 prot_pool => prot_Q99321 | cytoplasm | - | DDP1 | -
r_0461: geranylgeranyltranstransferase | geranylgeranyl diphosphate + isopentenyl diphosphate => diphosphate + pentaprenyl diphosphate | cytoplasm | - | - | -
r_1242: pentaprenyl diphosphate transport | pentaprenyl diphosphate [cytoplasm] => pentaprenyl diphosphate [mitochondrion] | several | - | - | -
r_1242_REV: pentaprenyl diphosphate transport (reversible) | pentaprenyl diphosphate [mitochondrion] => pentaprenyl diphosphate [cytoplasm] | several | - | - | -
r_1008: spontaneous cis-aconitate(3-) to trans-aconitate | cis-aconitate => trans-aconitate | mitochondrion | - | - | -
r_1008_REV: spontaneous cis-aconitate(3-) to trans-aconitate (reversible) | trans-aconitate => cis-aconitate | mitochondrion | - | - | -
r_1009: spontaneous cis-aconitate(3-) to trans-aconitate | cis-aconitate => trans-aconitate | cytoplasm | - | - | -
r_1009_REV: spontaneous cis-aconitate(3-) to trans-aconitate (reversible) | trans-aconitate => cis-aconitate | cytoplasm | - | - | -
r_2213: fatty-acid--CoA ligase (behenate), ER membrane | CoA + ATP + behenate => docosanoyl-CoA + AMP + diphosphate | endoplasmic reticulum membrane | - | FAT1 | -
r_2213_REV: fatty-acid--CoA ligase (behenate), ER membrane (reversible) | docosanoyl-CoA + AMP + diphosphate => CoA + ATP + behenate | endoplasmic reticulum membrane | - | FAT1 | -
r_3522_REV: docosanoyl-CoA transport, cytoplasm-ER membrane (reversible) | docosanoyl-CoA [endoplasmic reticulum membrane] => docosanoyl-CoA [cytoplasm] | several | - | - | -
r_3522: docosanoyl-CoA transport, cytoplasm-ER membrane | docosanoyl-CoA [cytoplasm] => docosanoyl-CoA [endoplasmic reticulum membrane] | several | - | - | -
r_3598_REV: docosanoyl-CoA transport, lipid particle-cytoplasm (reversible) | docosanoyl-CoA [cytoplasm] => docosanoyl-CoA [lipid particle] | several | - | - | -
r_3598: docosanoyl-CoA transport, lipid particle-cytoplasm | docosanoyl-CoA [lipid particle] => docosanoyl-CoA [cytoplasm] | several | - | - | -
r_3613_REV: docosanoyl-CoA transport, cell envelope-cytoplasm (reversible) | docosanoyl-CoA [cytoplasm] => docosanoyl-CoA [cell envelope] | several | - | - | -
r_3613: docosanoyl-CoA transport, cell envelope-cytoplasm | docosanoyl-CoA [cell envelope] => docosanoyl-CoA [cytoplasm] | several | - | - | -
r_2216_REV: fatty-acid--CoA ligase (behenate), lipid particle (reversible) | diphosphate + AMP + docosanoyl-CoA => CoA + ATP + behenate | lipid particle | - | FAT1 | -
r_2216: fatty-acid--CoA ligase (behenate), lipid particle | CoA + ATP + behenate => diphosphate + AMP + docosanoyl-CoA | lipid particle | - | FAT1 | -
r_2214: fatty-acid--CoA ligase (lignoceric acid), ER membrane | CoA + ATP + lignoceric acid => tetracosanoyl-CoA + AMP + diphosphate | endoplasmic reticulum membrane | - | FAT1 | -
r_2214_REV: fatty-acid--CoA ligase (lignoceric acid), ER membrane (reversible) | tetracosanoyl-CoA + AMP + diphosphate => CoA + ATP + lignoceric acid | endoplasmic reticulum membrane | - | FAT1 | -
r_3683: lignoceric acid transport, ER membrane-lipid particle | lignoceric acid [endoplasmic reticulum membrane] => lignoceric acid [lipid particle] | several | - | - | -
r_2217: fatty-acid--CoA ligase (lignoceric acid), lipid particle | CoA + ATP + lignoceric acid => diphosphate + AMP + tetracosanoyl-CoA | lipid particle | - | FAT1 | -
r_3599: tetracosanoyl-CoA transport, lipid particle-cytoplasm | tetracosanoyl-CoA [lipid particle] => tetracosanoyl-CoA [cytoplasm] | several | - | - | -
r_2063: tetracosanoyl-CoA transport | tetracosanoyl-CoA [cytoplasm] => tetracosanoyl-CoA [endoplasmic reticulum] | several | - | - | -
r_2063_REV: tetracosanoyl-CoA transport (reversible) | tetracosanoyl-CoA [endoplasmic reticulum] => tetracosanoyl-CoA [cytoplasm] | several | - | - | -
r_3523: tetracosanoyl-CoA transport, cytoplasm-ER membrane | tetracosanoyl-CoA [cytoplasm] => tetracosanoyl-CoA [endoplasmic reticulum membrane] | several | - | - | -
r_3523_REV: tetracosanoyl-CoA transport, cytoplasm-ER membrane (reversible) | tetracosanoyl-CoA [endoplasmic reticulum membrane] => tetracosanoyl-CoA [cytoplasm] | several | - | - | -
r_3599_REV: tetracosanoyl-CoA transport, lipid particle-cytoplasm (reversible) | tetracosanoyl-CoA [cytoplasm] => tetracosanoyl-CoA [lipid particle] | several | - | - | -
r_2217_REV: fatty-acid--CoA ligase (lignoceric acid), lipid particle (reversible) | diphosphate + AMP + tetracosanoyl-CoA => CoA + ATP + lignoceric acid | lipid particle | - | FAT1 | -
r_3683_REV: lignoceric acid transport, ER membrane-lipid particle (reversible) | lignoceric acid [lipid particle] => lignoceric acid [endoplasmic reticulum membrane] | several | - | - | -
r_3937: lignoceric acid transport, ER membrane-ER | lignoceric acid [endoplasmic reticulum membrane] => lignoceric acid [endoplasmic reticulum] | several | - | - | -
r_3937_REV: lignoceric acid transport, ER membrane-ER (reversible) | lignoceric acid [endoplasmic reticulum] => lignoceric acid [endoplasmic reticulum membrane] | several | - | - | -
r_3901_REV: lignoceric acid transport, cell envelope-ER membrane (reversible) | lignoceric acid [endoplasmic reticulum membrane] => lignoceric acid [cell envelope] | several | - | - | -
r_3901: lignoceric acid transport, cell envelope-ER membrane | lignoceric acid [cell envelope] => lignoceric acid [endoplasmic reticulum membrane] | several | - | - | -
r_3614_REV: tetracosanoyl-CoA transport, cell envelope-cytoplasm (reversible) | tetracosanoyl-CoA [cytoplasm] => tetracosanoyl-CoA [cell envelope] | several | - | - | -
r_3614: tetracosanoyl-CoA transport, cell envelope-cytoplasm | tetracosanoyl-CoA [cell envelope] => tetracosanoyl-CoA [cytoplasm] | several | - | - | -
r_2215: fatty-acid--CoA ligase (cerotic acid), ER membrane | CoA + ATP + cerotic acid => hexacosanoyl-CoA + AMP + diphosphate | endoplasmic reticulum membrane | - | FAT1 | -
r_2215_REV: fatty-acid--CoA ligase (cerotic acid), ER membrane (reversible) | hexacosanoyl-CoA + AMP + diphosphate => CoA + ATP + cerotic acid | endoplasmic reticulum membrane | - | FAT1 | -
r_3684: cerotic acid transport, ER membrane-lipid particle | cerotic acid [endoplasmic reticulum membrane] => cerotic acid [lipid particle] | several | - | - | -
r_2218: fatty-acid--CoA ligase (cerotic acid), lipid particle | CoA + ATP + cerotic acid => diphosphate + AMP + hexacosanoyl-CoA | lipid particle | - | FAT1 | -
r_3600: hexacosanoyl-CoA transport, lipid particle-cytoplasm | hexacosanoyl-CoA [lipid particle] => hexacosanoyl-CoA [cytoplasm] | several | - | - | -
r_1833: hexacosanoyl-CoA transport | hexacosanoyl-CoA [cytoplasm] => hexacosanoyl-CoA [endoplasmic reticulum] | several | - | - | -
r_1833_REV: hexacosanoyl-CoA transport (reversible) | hexacosanoyl-CoA [endoplasmic reticulum] => hexacosanoyl-CoA [cytoplasm] | several | - | - | -
r_3524: hexacosanoyl-CoA transport, cytoplasm-ER membrane | hexacosanoyl-CoA [cytoplasm] => hexacosanoyl-CoA [endoplasmic reticulum membrane] | several | - | - | -
r_3524_REV: hexacosanoyl-CoA transport, cytoplasm-ER membrane (reversible) | hexacosanoyl-CoA [endoplasmic reticulum membrane] => hexacosanoyl-CoA [cytoplasm] | several | - | - | -
r_3600_REV: hexacosanoyl-CoA transport, lipid particle-cytoplasm (reversible) | hexacosanoyl-CoA [cytoplasm] => hexacosanoyl-CoA [lipid particle] | several | - | - | -
r_2218_REV: fatty-acid--CoA ligase (cerotic acid), lipid particle (reversible) | diphosphate + AMP + hexacosanoyl-CoA => CoA + ATP + cerotic acid | lipid particle | - | FAT1 | -
r_3684_REV: cerotic acid transport, ER membrane-lipid particle (reversible) | cerotic acid [lipid particle] => cerotic acid [endoplasmic reticulum membrane] | several | - | - | -
r_3938: cerotic acid transport, ER membrane-ER | cerotic acid [endoplasmic reticulum membrane] => cerotic acid [endoplasmic reticulum] | several | - | - | -
r_3938_REV: cerotic acid transport, ER membrane-ER (reversible) | cerotic acid [endoplasmic reticulum] => cerotic acid [endoplasmic reticulum membrane] | several | - | - | -
r_3902_REV: cerotic acid transport, cell envelope-ER membrane (reversible) | cerotic acid [endoplasmic reticulum membrane] => cerotic acid [cell envelope] | several | - | - | -
r_3902: cerotic acid transport, cell envelope-ER membrane | cerotic acid [cell envelope] => cerotic acid [endoplasmic reticulum membrane] | several | - | - | -
r_3615_REV: hexacosanoyl-CoA transport, cell envelope-cytoplasm (reversible) | hexacosanoyl-CoA [cytoplasm] => hexacosanoyl-CoA [cell envelope] | several | - | - | -
r_3615: hexacosanoyl-CoA transport, cell envelope-cytoplasm | hexacosanoyl-CoA [cell envelope] => hexacosanoyl-CoA [cytoplasm] | several | - | - | -
r_1096: (R)-mevalonate transport | (R)-mevalonate [extracellular] => (R)-mevalonate [cytoplasm] | several | - | - | -
r_1096_REV: (R)-mevalonate transport (reversible) | (R)-mevalonate [cytoplasm] => (R)-mevalonate [extracellular] | several | - | - | -
r_1097: (R,R)-butanediol transport | (R,R)-2,3-butanediol [cytoplasm] => (R,R)-2,3-butanediol [extracellular] | several | - | - | -
r_1097_REV: (R,R)-butanediol transport (reversible) | (R,R)-2,3-butanediol [extracellular] => (R,R)-2,3-butanediol [cytoplasm] | several | - | - | -
r_1103: 5-formyltetrahydrofolic acid transport | 5-formyltetrahydrofolic acid [extracellular] => 5-formyltetrahydrofolic acid [cytoplasm] | several | - | - | -
r_1103_REV: 5-formyltetrahydrofolic acid transport (reversible) | 5-formyltetrahydrofolic acid [cytoplasm] => 5-formyltetrahydrofolic acid [extracellular] | several | - | - | -
r_1125: choline transport | choline [extracellular] + H+ [extracellular] => choline [cytoplasm] + H+ [cytoplasm] | several | - | HNM1 | -
r_4332: Protein PNS1 (pH nine-sensitive protein 1) | choline [cytoplasm] => choline [extracellular] | several | - | PNS1 | -
r_4332_REV: Protein PNS1 (pH nine-sensitive protein 1) (reversible) | choline [extracellular] => choline [cytoplasm] | several | - | PNS1 | -
r_1684_REV: choline transport (reversible) | choline [cytoplasm] => choline [cell envelope] | several | - | - | -
r_1684: choline transport | choline [cell envelope] => choline [cytoplasm] | several | - | - | -
r_1130: CTP transport | CMP [mitochondrion] + CTP [cytoplasm] + H+ [cytoplasm] => CMP [cytoplasm] + CTP [mitochondrion] + H+ [mitochondrion] | several | - | RIM2 | -
r_1131: CTP/CMP antiport | CMP [mitochondrion] + CTP [cytoplasm] + 2 H+ [cytoplasm] => CMP [cytoplasm] + CTP [mitochondrion] + 2 H+ [mitochondrion] | several | - | RIM2 | -
r_1147: ergosterol transport | ergosterol [extracellular] => ergosterol [cytoplasm] | several | - | PDR11 or AUS1 | -
r_1759: ergosterol transport | ergosterol [cytoplasm] => ergosterol [lipid particle] | several | - | - | -
r_1759_REV: ergosterol transport (reversible) | ergosterol [lipid particle] => ergosterol [cytoplasm] | several | - | - | -
r_1760: ergosterol transport | ergosterol [cytoplasm] => ergosterol [cell envelope] | several | - | - | -
r_1148: ergosterol transport | ergosterol [cell envelope] => ergosterol [cytoplasm] | several | - | PDR11 or AUS1 | -
r_3552: ergosterol transport, cytoplasm-ER membrane | ergosterol [cytoplasm] => ergosterol [endoplasmic reticulum membrane] | several | - | - | -
r_3552_REV: ergosterol transport, cytoplasm-ER membrane (reversible) | ergosterol [endoplasmic reticulum membrane] => ergosterol [cytoplasm] | several | - | - | -
r_1147_REV: ergosterol transport (reversible) | ergosterol [cytoplasm] => ergosterol [extracellular] | several | - | PDR11 or AUS1 | -
r_1758_REV: ergosterol transport (reversible) | ergosterol [cytoplasm] => ergosterol [endoplasmic reticulum] | several | - | - | -
r_1758: ergosterol transport | ergosterol [endoplasmic reticulum] => ergosterol [cytoplasm] | several | - | - | -
r_3939: ergosterol transport, ER-ER membrane | ergosterol [endoplasmic reticulum] => ergosterol [endoplasmic reticulum membrane] | several | - | - | -
r_3939_REV: ergosterol transport, ER-ER membrane (reversible) | ergosterol [endoplasmic reticulum membrane] => ergosterol [endoplasmic reticulum] | several | - | - | -
r_1149: ethanolamine transport | ethanolamine [extracellular] => ethanolamine [cytoplasm] | several | - | - | -
r_1149_REV: ethanolamine transport (reversible) | ethanolamine [cytoplasm] => ethanolamine [extracellular] | several | - | - | -
r_1164: folic acid transport | folate [extracellular] => folate [cytoplasm] | several | - | - | -
r_1164_REV: folic acid transport (reversible) | folate [cytoplasm] => folate [extracellular] | several | - | - | -
r_1169: glycero-3-phospho-1-inositol transport | 1-(sn-glycero-3-phospho)-1D-myo-inositol [extracellular] => 1-(sn-glycero-3-phospho)-1D-myo-inositol [cytoplasm] | several | - | GIT1 | -
r_1169_REV: glycero-3-phospho-1-inositol transport (reversible) | 1-(sn-glycero-3-phospho)-1D-myo-inositol [cytoplasm] => 1-(sn-glycero-3-phospho)-1D-myo-inositol [extracellular] | several | - | GIT1 | -
r_3607_REV: 1-(sn-glycero-3-phospho)-1D-myo-inositol transport, cell envelope-cytoplasm (reversible) | 1-(sn-glycero-3-phospho)-1D-myo-inositol [cytoplasm] => 1-(sn-glycero-3-phospho)-1D-myo-inositol [cell envelope] | several | - | - | -
r_3607: 1-(sn-glycero-3-phospho)-1D-myo-inositol transport, cell envelope-cytoplasm | 1-(sn-glycero-3-phospho)-1D-myo-inositol [cell envelope] => 1-(sn-glycero-3-phospho)-1D-myo-inositol [cytoplasm] | several | - | - | -
r_1170: glycero-3-phosphocholine transport | sn-glycero-3-phosphocholine [extracellular] => sn-glycero-3-phosphocholine [cytoplasm] | several | - | GIT1 | -
r_1170_REV: glycero-3-phosphocholine transport (reversible) | sn-glycero-3-phosphocholine [cytoplasm] => sn-glycero-3-phosphocholine [extracellular] | several | - | GIT1 | -
r_3570_REV: sn-glycero-3-phosphocholine transport, ER membrane-cytoplasm (reversible) | sn-glycero-3-phosphocholine [cytoplasm] => sn-glycero-3-phosphocholine [endoplasmic reticulum membrane] | several | - | - | -
r_3570: sn-glycero-3-phosphocholine transport, ER membrane-cytoplasm | sn-glycero-3-phosphocholine [endoplasmic reticulum membrane] => sn-glycero-3-phosphocholine [cytoplasm] | several | - | - | -
r_3606_REV: sn-glycero-3-phosphocholine transport, cell envelope-cytoplasm (reversible) | sn-glycero-3-phosphocholine [cytoplasm] => sn-glycero-3-phosphocholine [cell envelope] | several | - | - | -
r_3606: sn-glycero-3-phosphocholine transport, cell envelope-cytoplasm | sn-glycero-3-phosphocholine [cell envelope] => sn-glycero-3-phosphocholine [cytoplasm] | several | - | - | -
r_1176: guanine transport | guanine [extracellular] + H+ [extracellular] => guanine [cytoplasm] + H+ [cytoplasm] | several | - | FCY2 or FCY21 or FCY22 or TPN1 | -
r_1819: guanine transport | guanine [cytoplasm] => guanine [mitochondrion] | several | - | - | -
r_1819_REV: guanine transport (reversible) | guanine [mitochondrion] => guanine [cytoplasm] | several | - | - | -
r_1176_REV: guanine transport (reversible) | guanine [cytoplasm] + H+ [cytoplasm] => guanine [extracellular] + H+ [extracellular] | several | - | FCY2 or FCY21 or FCY22 or TPN1 | -
r_1182: isopentenyl diphosphate transport | isopentenyl diphosphate [cytoplasm] => isopentenyl diphosphate [mitochondrion] | several | - | - | -
r_1182_REV: isopentenyl diphosphate transport (reversible) | isopentenyl diphosphate [mitochondrion] => isopentenyl diphosphate [cytoplasm] | several | - | - | -
r_1184: L-arganine transport | H+ [extracellular] + L-arginine [extracellular] => H+ [cytoplasm] + L-arginine [cytoplasm] | several | - | CAN1 or GAP1 or ALP1 | -
r_1185: L-arganine transport | H+ [vacuole] + L-arginine [cytoplasm] => H+ [cytoplasm] + L-arginine [vacuole] | several | - | YPQ1 or VBA2 | -
r_4161: Probable vacuolar amino acid transporter YPQ3 (PQ-loop repeat-containing protein 3) (Protein RTC2) (Restriction of telomere capping protein 2) | L-arginine [vacuole] => L-arginine [cytoplasm] | several | - | RTC2 or YPQ2 | -
r_1657: arginine transport | H+ [cytoplasm] + L-arginine [cytoplasm] => H+ [mitochondrion] + L-arginine [mitochondrion] | several | - | - | -
r_1184_REV: L-arganine transport (reversible) | H+ [cytoplasm] + L-arginine [cytoplasm] => H+ [extracellular] + L-arginine [extracellular] | several | - | CAN1 or GAP1 or ALP1 | -
r_4161_REV: Probable vacuolar amino acid transporter YPQ3 (PQ-loop repeat-containing protein 3) (Protein RTC2) (Restriction of telomere capping protein 2) (reversible) | L-arginine [cytoplasm] => L-arginine [vacuole] | several | - | RTC2 or YPQ2 | -
r_4366_REV: ATP:L-arginine Nomega-phosphotransferase (reversible) | ATP + L-arginine => ADP + H+ + N(omega)-phospho-L-arginine | cytoplasm | 2.7.3.3 | - | -
r_4366: ATP:L-arginine Nomega-phosphotransferase | ADP + H+ + N(omega)-phospho-L-arginine => ATP + L-arginine | cytoplasm | 2.7.3.3 | - | -
r_4367_REV: L-arginine phosphate transport in/out via proton symport (reversible) | H+ [cytoplasm] + N(omega)-phospho-L-arginine [cytoplasm] => H+ [extracellular] + N(omega)-phospho-L-arginine [extracellular] | several | - | - | -
r_4367: L-arginine phosphate transport in/out via proton symport | H+ [extracellular] + N(omega)-phospho-L-arginine [extracellular] => H+ [cytoplasm] + N(omega)-phospho-L-arginine [cytoplasm] | several | - | - | -
r_1186: L-asparagine transport | H+ [extracellular] + L-asparagine [extracellular] => H+ [cytoplasm] + L-asparagine [cytoplasm] | several | - | AGP1 or GNP1 or GAP1 or DIP5 | -
r_1187: L-asparagine transport | H+ [vacuole] + L-asparagine [cytoplasm] => H+ [cytoplasm] + L-asparagine [vacuole] | several | - | AVT1 | -
r_1658: asparagine transport | L-asparagine [cytoplasm] => L-asparagine [mitochondrion] | several | - | - | -
r_1186_REV: L-asparagine transport (reversible) | H+ [cytoplasm] + L-asparagine [cytoplasm] => H+ [extracellular] + L-asparagine [extracellular] | several | - | AGP1 or GNP1 or GAP1 or DIP5 | -
arm_r_0680: L-asparaginase (arm) | H2O + L-asparagine => pmet_r_0680 | extracellular | - | ASP3-1 or ASP3-2 or ASP3-3 or ASP3-4 | -
r_1189: L-aspartate transport | H+ [vacuole] + L-aspartate [vacuole] => H+ [cytoplasm] + L-aspartate [cytoplasm] | several | - | AVT6 | -
r_1195: L-glutamate transport | H+ [vacuole] + L-glutamate [vacuole] => H+ [cytoplasm] + L-glutamate [cytoplasm] | several | - | AVT6 | -
r_1200: L-histidine transport, vacuolar | H+ [vacuole] + L-histidine [cytoplasm] => H+ [cytoplasm] + L-histidine [vacuole] | several | - | YPQ1 or VBA2 or VBA3 or VBA1 | -
r_4162: Probable vacuolar amino acid transporter YPQ3 (PQ-loop repeat-containing protein 3) (Protein RTC2) (Restriction of telomere capping protein 2) | L-histidine [vacuole] => L-histidine [cytoplasm] | several | - | RTC2 or YPQ2 | -
r_1837: L-histidine transport, mitochondrial | L-histidine [cytoplasm] => L-histidine [mitochondrion] | several | - | - | -
r_1201_REV: L-histidine transport (reversible) | H+ [cytoplasm] + L-histidine [cytoplasm] => H+ [extracellular] + L-histidine [extracellular] | several | - | TAT1 or HIP1 or GAP1 | -